tarmodel3 (hongzhonglu/AlphaGEM), a genome-scale metabolic model of an organism or community that the file does not name: subsystems with one or two reactions

- zymosterol [extracellular space] ⇌ zymosterol [ce]. zymosterol transport, encoded by A0A1D8PE84 or Q5ANA3 or P78595 or A0A1D8PK15 or A0A1D8PCM6 or A0A1D8PQ95. PMID 12077145.
Subsystem: Transport [e, ce]

- H+ + NADPH + trans-2,trans-4-dodecadienoyl-CoA → NADP(+) + trans-dodec-3-enoyl-CoA in the compartment p. 2,4-dienoyl-CoA reductase (trans-2,trans-4-dodecadienoyl-CoA) (EC 1.3.1.34), encoded by Q59SL5 or Q5AEJ7 or Q5AEE8 or A0A1D8PCP4. PMID 12697341.
- H+ + NADPH + trans-2,trans-4-tetradecadienoyl-CoA → NADP(+) + trans-tetradec-3-enoyl-CoA in the compartment p. 2,4-dienoyl-CoA reductase (trans-2,trans-4-tetradecadienoyl-CoA) (EC 1.3.1.34), encoded by Q59SL5 or Q5AEJ7 or Q5AEE8 or A0A1D8PCP4. PMID 12697341.
Subsystem: Ascospore biosynthesis

- 2 H+ + 2 superoxide → hydrogen peroxide + oxygen in the mitochondrion. superoxide:superoxide oxidoreductase (EC 1.15.1.1), encoded by Q5A8Z4. added after new annotation (PR #142) | rxnDirection curated (PR #227)
- 2 H+ + 2 superoxide → hydrogen peroxide + oxygen in the cytosol. superoxide:superoxide oxidoreductase (EC 1.15.1.1), encoded by A0A1D8PLJ3. added after new annotation (PR #142) | rxnDirection curated (PR #227)
Subsystem: Superoxide metabolism

- Zn(2+) [mitochondrion] ⇌ Zn(2+) [vacuole]. Zinc transporter YKE4, encoded by unknown gene. added after new annotation (PR #142)
Subsystem: Transport [m, v]

- NADP(+) + (S)-benzoin ⇌ H+ + NADPH + benzil in the cytosol. Benzil reductase ((S)-benzoin forming) IRC24 (EC 1.1.1.320) (Increased recombination centers protein 24), encoded by A0A1D8PDA4 or Q5A8I5 or Q5AEJ7 or A0A1D8PPB1 or Q59RC4 or Q5A1C0 or A0A1D8PDA0. added after new annotation (PR #142)
- H2O + Benzamide ⇌ ammonium + Benzoate in the cytosol. Acylamide aminohydrolase (EC 3.5.1.4), encoded by A0A1D8PR62 or Q5AGY1 or A0A1D8PPY3. added after new annotation (PR #142)
Subsystem: Other

- ATP + bicarbonate + L-threonine → diphosphate + H2O + L-Threonylcarbamoyladenylate in the cytosol. ATP:L-threonyl,bicarbonate adenylyltransferase (EC 2.7.7.87), encoded by A0A1D8PQL4. added after new annotation (PR #142)
Subsystem: Threonylcarbamoyladenosine metabolism

- ammonium + ATP + Peptide diphthine → AMP + diphosphate + H+ + Peptide diphthamide in the cytosol. diphthine:ammonia ligase (AMP-forming) (EC 6.3.1.14), encoded by A0A1D8PGY1. added after new annotation (PR #142)
Subsystem: Peptidyl-diphthamide biosynthetic process

- H2O + 8-oxo-dGTP → diphosphate + H+ + 8-oxo-dGMP in the compartment p. 8-oxo-dGTP diphosphohydrolase (EC 3.6.1.55), encoded by A0A1D8PU14. added after new annotation (PR #142) | model.S(608,3642) curated (PR #222) | rxnDirection curated (PR #227)
Subsystem: DNA repair

- 2 H2O + NAD + D-Glucuronolactone → 3 H+ + NADH + D-Glucarate in the cytosol. D-Glucuronolactone:NAD+ oxidoreductase (EC 1.2.1.3), encoded by Q5AH20 or A0A1D8PC76. added after new annotation (PR #142) | rxnDirection curated (PR #227)
- H2O + NAD + 4-Trimethylammoniobutanal ⇌ 2 H+ + NADH + 4-Trimethylammoniobutanoate in the cytosol. 4-Trimethylammoniobutanal:NAD+ 1-oxidoreductase; 4-Trimethylammoniobutanal:NAD+ oxidoreductase (EC 1.2.1.3), encoded by Q5AH20 or A0A1D8PC76. added after new annotation (PR #142) | model.S(601,3658) curated (PR #222)
Subsystem: Ascorbate and aldarate metabolism

- H2O + NAD + 2-trans,6-trans-Farnesal ⇌ 2 H+ + NADH + Farnesoic acid in the cytosol. farnesal:NAD+ oxidoreductase (EC 1.2.1.3), encoded by Q5AH20 or A0A1D8PC76. added after new annotation (PR #142) | model.S(601,3668) curated (PR #222)
Subsystem: Insect hormone biosynthesis

- H2O + cysteamine S-phosphate → phosphate + cysteamine in the cytosol. alkaline phosphatase (EC 3.1.3.-), no gene assigned. added after the Biolog update (PR #149); rhea:37251;cysteamine S-phosphate_P Source
- oxygen + cysteamine → H+ + hypotaurine in the cytosol. Cysteamine:oxygen oxidoreductase (EC 1.13.11.19), no gene assigned. added after the Biolog update (PR #149); rhea:14409;cysteamine S-phosphate_P Source
Subsystem: Taurine and hypotaurine metabolism